Gut microbiome atlas model msp_0648: Reactions with no subsystem (part 2 of 3)
Organism: Holdemanella biformis (metagenomic species pangenome msp_0648)
454 reactions.

reaction | equation | compartment | EC | gene rule | PMID
rxn08797: Lysophospholipase L1 (2-acylglycerophosphotidate, n-C14:0) (periplasm) | H2O + 1-tetradecanoyl-sn-glycerol 3-phosphate → H+ + Glycerol-3-phosphate + Myristic acid | cytosol | 3.1.1.5 | - | -
rxn08547: glycerol-3-phosphate acyltransferase (C14:0) | Glycerol-3-phosphate + Myristoyl-ACP → ACP + 1-tetradecanoyl-sn-glycerol 3-phosphate | cytosol | 2.3.1.15 | - | -
rxn08548: glycerol-3-phosphate acyltransferase (C14:1) | Glycerol-3-phosphate + Tetradecenoyl-ACP ⇌ ACP + 1-tetradec-7-enoyl-sn-glycerol 3-phosphate | cytosol | 2.3.1.15 | - | -
rxn08552: glycerol-3-phosphate acyltransferase (C18:1) | Glycerol-3-phosphate + Octadecenoyl-ACP ⇌ ACP + 1-octadec-11-enoyl-sn-glycerol 3-phosphate | cytosol | 2.3.1.15 | - | -
rxn08802: Lysophospholipase L1 (2-acylglycerophosphotidate, n-C18:1) (periplasm) | H2O + 1-octadec-11-enoyl-sn-glycerol 3-phosphate → H+ + Glycerol-3-phosphate + octadecenoate | cytosol | 3.1.1.5 | - | -
rxn08549: glycerol-3-phosphate acyltransferase (C16:0) | Glycerol-3-phosphate + Palmitoyl-ACP → ACP + 1-hexadecanoyl-sn-glycerol 3-phosphate | cytosol | 2.3.1.15 | - | -
rxn08799: Lysophospholipase L1 (2-acylglycerophosphotidate, n-C16:0) (periplasm) | H2O + 1-hexadecanoyl-sn-glycerol 3-phosphate → H+ + Glycerol-3-phosphate + Palmitate | cytosol | 3.1.1.5 | - | -
rxn08550: glycerol-3-phosphate acyltransferase (C16:1) | Glycerol-3-phosphate + Hexadecenoyl-ACP → ACP + 1-hexadec-9-enoyl-sn-glycerol 3-phosphate | cytosol | 2.3.1.15 | - | -
rxn08800: Lysophospholipase L1 (2-acylglycerophosphotidate, n-C16:1) (periplasm) | H2O + 1-hexadec-9-enoyl-sn-glycerol 3-phosphate → H+ + Glycerol-3-phosphate + hexadecenoate | cytosol | 3.1.1.5 | - | -
rxn08551: glycerol-3-phosphate acyltransferase (C18:0) | Glycerol-3-phosphate + Octadecanoyl-ACP → ACP + 1-octadecanoyl-sn-glycerol 3-phosphate | cytosol | 2.3.1.15 | - | -
rxn08801: Lysophospholipase L1 (2-acylglycerophosphotidate, n-C18:0) (periplasm) | H2O + 1-octadecanoyl-sn-glycerol 3-phosphate → H+ + Glycerol-3-phosphate + ocdca | cytosol | 3.1.1.5 | - | -
rxn10202: palmitoyl-glycerol-3-phosphate O-acyltransferase | Glycerol-3-phosphate + Palmitoyl-CoA → CoA + 1-hexadecanoyl-sn-glycerol 3-phosphate | cytosol | 2.3.1.15 | - | -
rxn10205: isoheptadecanoyl-glycerol-3-phosphate O-acyltransferase | Glycerol-3-phosphate + fa11coa → CoA + 1-isoheptadecanoyl-sn-glycerol 3-phosphate | cytosol | 2.3.1.15 | - | -
rxn10206: anteisoheptadecanoyl-glycerol-3-phosphate O-acyltransferase | Glycerol-3-phosphate + fa12coa → CoA + 1-anteisoheptadecanoyl-sn-glycerol 3-phosphate | cytosol | 2.3.1.15 | - | -
rxn10207: isotetradecanoyl-glycerol-3-phosphate O-acyltransferase | Glycerol-3-phosphate + fa1coa → CoA + 1-isotetradecanoyl-sn-glycerol 3-phosphate | cytosol | 2.3.1.15 | - | -
rxn10208: isopentadecanoyl-glycerol-3-phosphate O-acyltransferase | Glycerol-3-phosphate + fa3coa → CoA + 1-isopentadecanoyl-sn-glycerol 3-phosphate | cytosol | 2.3.1.15 | - | -
rxn10209: anteisopentadecanoyl-glycerol-3-phosphate O-acyltransferase | Glycerol-3-phosphate + fa4coa → CoA + 1-anteisopentadecanoyl-sn-glycerol 3-phosphate | cytosol | 2.3.1.15 | - | -
rxn10210: isohexadecanoyl-glycerol-3-phosphate O-acyltransferase | Glycerol-3-phosphate + fa6coa → CoA + 1-isohexadecanoyl-sn-glycerol 3-phosphate | cytosol | 2.3.1.15 | - | -
rxn08454: fatty-acid-CoA ligase (octadecanoate transport via vectoral Co-A coupling) | ATP + CoA + H+ + ocdca → PPi + AMP + strcoa | cytosol | 6.2.1.3 | - | -
rxn08453: fatty-acid-CoA ligase (hexadecenoate transport via vectoral Co-A coupling) | ATP + CoA + H+ + hexadecenoate → PPi + AMP + Hexadecenoyl-CoA | cytosol | 6.2.1.3 | - | -
rxn08455: fatty-acid-CoA ligase (octadecenoate transport via vectoral Co-A coupling) | ATP + CoA + H+ + octadecenoate → PPi + AMP + Octadecenoyl-CoA | cytosol | 6.2.1.3 | - | -
rxn08798: Lysophospholipase L1 (2-acylglycerophosphotidate, n-C14:1) (periplasm) | H2O + 1-tetradec-7-enoyl-sn-glycerol 3-phosphate → H+ + Glycerol-3-phosphate + tetradecenoate | cytosol | 3.1.1.5 | - | -
rxn08451: fatty-acid-CoA ligase (tetradecenoate transport via vectoral Co-A coupling) | ATP + CoA + H+ + tetradecenoate → PPi + AMP + Tetradecenoyl-CoA | cytosol | 6.2.1.3 | - | -
rxn08796: Lysophospholipase L1 (2-acylglycerophosphotidate, n-C12:0) (periplasm) | H2O + 1-dodecanoyl-sn-glycerol 3-phosphate → H+ + Glycerol-3-phosphate + ddca | cytosol | 3.1.1.5 | - | -
rxn08449: fatty-acid-CoA ligase (dodecanoate transport via vectoral Co-A coupling) | ATP + CoA + H+ + ddca → PPi + AMP + Lauroyl-CoA | cytosol | 6.2.1.3 | - | -
rxn00796: Dethiobiotin:sulfur sulfurtransferase | 2 S + Dethiobiotin → BIOT + H2S | cytosol | 2.8.1.6 | - | -
rxn00889: sn-Glycero-3-phospho-1-inositol glycerophosphohydrolase | H2O + sn-glycero-3-Phospho-1-inositol → Glycerol-3-phosphate + L-Inositol | cytosol | 3.1.4.44, 3.1.4.46 | - | -
rxn00909: 5-Methyltetrahyfrofolate:(acceptor) oxidoreductase | 5-10-Methylenetetrahydrofolate + FADH2 ⇌ FAD + 5-Methyltetrahydrofolate | cytosol | 1.5.1.20, 1.7.99.5 | - | -
rxn00955: S-(5-deoxy-D-ribos-5-yl)-L-homocysteine homocysteine-lyase | H2O + S-Ribosylhomocysteine → D-Ribose + Homocysteine | cytosol | 4.4.1.21 | - | -
rxn00973: citrate hydro-lyase | Citrate ⇌ Isocitrate | cytosol | 4.2.1.3 | - | -
rxn01049: ATP:cellobiose 6-phosphotransferase | ATP + CELB → ADP + cellobiose 6-phoshate | cytosol | 2.7.1.85 | - | -
rxn00608: 6-Phospho-beta-D-glucosyl-(1,4)-D-gluxose glucohydrolase | H2O + cellobiose 6-phoshate → D-Glucose + D-glucose-6-phosphate | cytosol | 3.2.1.86 | - | -
rxn08129: Amylomaltase (maltohexaose) | Maltose + Maltohexaose ⇌ D-Glucose + Maltoheptaose | cytosol | 2.4.1.25 | - | -
rxn09502: Glucokinase | ATP + D-Glucose → ADP + beta-D-Glucose 6-phosphate | cytosol | 2.7.1.2 | - | -
rxn09978: beta-glucosidase (methyl-alpha-D-glucoside) | H2O + alpha-Methyl-D-glucoside ⇌ D-Glucose + Methanol | cytosol | 3.2.1.21 | - | -
rxn09979: beta-glucosidase | H2O + beta-Methylglucoside ⇌ D-Glucose + Methanol | cytosol | 3.2.1.21 | - | -
rxn06196: Protein-L-glutamate-O4-methyl-ester acylhydrolase | H2O + Protein glutamate methyl ester ⇌ H+ + Methanol + Protein glutamate | cytosol | 3.1.1.61 | - | -
rxn06195: S-Adenosyl-L-methionine:protein-L-glutamate O-methyltransferase | S-Adenosyl-L-methionine + Protein glutamate → S-Adenosyl-homocysteine + Protein glutamate methyl ester | cytosol | 2.1.1.80 | - | -
rxn01228: Lactose 6-phosphate galactohydrolase | H2O + Lactose-6-phosphate → Phosphate + H+ + LACT | cytosol | 3.2.1.23 | - | -
rxn00816: Lactose galactohydrolase | H2O + LACT → D-Glucose + Galactose | cytosol | 3.2.1.108, 3.2.1.23 | - | -
rxn08582: aldose-1-epimerase | beta D-Galactose ⇌ Galactose | cytosol | 5.1.3.3 | - | -
rxn01237: butanoate:NAD+ delta2-oxidoreductase | NADH + H+ + 2-Butenoate → NAD + Butyrate | cytosol | 1.3.1.31 | - | -
rxn01241: Dihydrolipoamide:NAD+ oxidoreductase | NAD + Dihydrolipoamide ⇌ NADH + H+ + Lipoamide | cytosol | 1.8.1.4 | - | -
rxn01441: N-Sulfo-D-glucosamine sulfohydrolase | H2O + N-Sulfo-D-glucosamine → Sulfate + GLUM | cytosol | 3.10.1.1 | - | -
rxn01480: 3-Hydroxy-2-methylpropanoate:NAD+ oxidoreductase | NADH + H+ + 3-Oxo-2-methylpropanoate → NAD + 3-Hydroxyisobutyrate | cytosol | 1.1.1.31, 1.1.1.35 | - | -
rxn01562: Pyrimidine-5'-nucleotide phosphoribo(deoxyribo)hydrolase | H2O + Pyrimidine 5'-nucleotide → 3 H+ + ribose-5-phosphate + Pyrimidine | cytosol | 3.2.2.10 | - | -
rxn04678: D-Sedoheptulose-7-phosphate:thiamin diphosphate | TPP + Sedoheptulose7-phosphate ⇌ ribose-5-phosphate + 2-(1,2-Dihydroxyethyl)-TPP | cytosol | 2.2.1.1 | - | -
rxn04676: D-xylulose-5-phosphate:thiamin diphosphate | TPP + D-Xylulose5-phosphate ⇌ Glyceraldehyde3-phosphate + 2-(1,2-Dihydroxyethyl)-TPP | cytosol | 2.2.1.1, 2.2.1.3 | - | -
rxn01684: Purine nucleoside:orthophosphate ribosyltransferase | Phosphate + H+ + Nebularine ⇌ Purine + Ribose 1-phosphate | cytosol | 2.4.2.1 | - | -
rxn01873: Glutaryl-CoA:dihydrolipoamide S-succinyltransferase | Glutaryl-CoA + Dihydrolipoamide ⇌ CoA + S-Glutaryldihydrolipoamide | cytosol | 2.3.1.61 | - | -
rxn01982: 2-Acyl-sn-glycero-3-phosphocholine acylhydrolase | H2O + 3-Lysolecithin → Carboxylic acid + H+ + Glycerophosphocholine | cytosol | 3.1.1.5 | - | -
rxn02023: (R)-10-Hydroxystearate 10-hydro-lyase | H2O + Oleate → (R)-10-Hydroxystearate | cytosol | 4.2.1.53 | - | -
rxn02046: D-O-Phosphoserine phosphohydrolase | H2O + D-O-Phosphoserine → Phosphate + H+ + D-Serine | cytosol | 3.1.3.3 | - | -
rxn02106: 2-Propyn-1-al:NAD+ oxidoreductase | H2O + NAD + 2-Propyn-1-al → NADH + 2 H+ + Propynoate | cytosol | 1.2.1.3 | - | -
rxn02138: dTDPglucose 4-epimerase | dTDPglucose ⇌ dTDP-galactose | cytosol | 5.1.3.2 | - | -
rxn02195: 3'-Ribonucleotide phosphohydrolase | H2O + 3'-Ribonucleotide → Phosphate + H+ + Ribonucleoside | cytosol | 3.1.3.6 | - | -
rxn02454: Nucleoside-2',3'-cyclic-phosphate 3'-nucleotidohydrolase | H2O + 2',3'-Cyclic nucleotide → Nucleoside 3'-phosphate | cytosol | 3.1.4.16 | - | -
rxn02581: Galactosylglycerol galactohydrolase | H2O + Galactosylglycerol → Glycerol + Galactose | cytosol | 3.2.1.23 | - | -
rxn02922: Trihexosylceramide N-acetylhexosaminohydrolase | H2O + Globoside → N-Acetyl-D-chondrosamine + Trihexosylceramide | cytosol | 3.2.1.52 | - | -
rxn02936: 3-Phospho-D-erythronate hydro-lyase | 3-Phospho-D-erythronate ⇌ H2O + Phosphoenol-4-deoxy-3-tetrulosonate | cytosol | 4.2.1.11 | - | -
rxn03036: Glycoprotein-N-acetyl-D-glucosaminyl-phospho-D-mannose | H2O + Glycoprotein N-acetyl-D-glucosaminyl-phospho-D-mannose → N-Acetyl-D-glucosamine + Glycoprotein phospho-D-mannose | cytosol | 3.1.4.45 | - | -
rxn03634: beta-D-Galactopyranosyl-(13)-N-acetyl-D-hexosamine:phosphate | Phosphate + H+ + Lacto-N-biose ⇌ N-Acetyl-D-glucosamine + D-Galactose 1-phosphate | cytosol | 2.4.1.211 | - | -
rxn03102: 1-(1-Alkenyl)-sn-glycero-3-phosphocholine acylhydrolase | H2O + 1-Alkenylglycerophosphocholine → H+ + Glycerophosphocholine + Alkenate | cytosol | 3.1.1.5 | - | -
rxn03264: ATP:L-methione S-adenosyltransferase | H2O + ATP + Selenomethionine ⇌ Phosphate + PPi + Se-Adenosylselenomethionine | cytosol | 2.5.1.6 | - | -
rxn03269: dTDP-6-deoxy-L-mannose:NADP+ 4-oxidoreductase | NADPH + H+ + GDP-4-oxo-L-rhamnose → NADP + GDP-L-rhamnose | cytosol | 1.1.1.133 | - | -
rxn03282 | NAD + 5beta-Cholestane-3alpha,7alpha,26-triol ⇌ NADH + H+ + 3alpha,7alpha-Dihydroxy-5beta-cholestan-26-al | cytosol | 1.1.1.1 | - | -
rxn03106: 3alpha,7alpha-Dihydroxy-5beta-cholestan-26-al:NAD+ oxidoreductase | H2O + NAD + 3alpha,7alpha-Dihydroxy-5beta-cholestan-26-al → NADH + 2 H+ + 3alpha,7alpha-Dihydroxy-5beta-cholestanate | cytosol | 1.2.1.3 | - | -
rxn03374: Selenocystathionine Lysteine-lyase (deaminating) | H2O + Selenocystathionine ⇌ NH3 + 2-Oxobutyrate + Selenocysteine | cytosol | 4.4.1.1 | - | -
rxn03409: Undecaprenyl-diphospho-N-acetylmuramoyl-(N-acetylglucosamine)- | ATP + NH3 + Undecaprenyl-diphospho-N-acetylmuramoyl--N-acetylglucosamine-L-ala-D-glu-meso-2-6-diaminopimeloyl-D-ala-D-ala → ADP + Phosphate + H+ + Undecaprenyl-diphospho-N-acetylmuramoyl-(N-acetylglucosamine)-L-alanyl-D-glutaminyl-meso-2,6-diaminopimeloyl-D-alanyl-D-alanine | cytosol | 6.3.1.2 | - | -
rxn03462: Gal-beta1->3GalNAc-beta1->4Gal-beta1->4Glc-beta1->1'Cer | H2O + GA1 → Galactose + GA2 | cytosol | 3.2.1.23 | - | -
rxn02495: beta-D-Galactosyl-1,4-beta-D-glucosylceramide | H2O + GA2 → N-Acetyl-D-chondrosamine + LacCer | cytosol | 3.2.1.52 | - | -
rxn03465: Acylneuraminyl hydrolase | H2O + GQ1 → Neu5Ac + GT1b | cytosol | 3.2.1.18 | - | -
rxn03467 | H2O + GT1b → Neu5Ac + GD1b | cytosol | 3.2.1.18 | - | -
rxn03548 | trans-3-Chloro-2-propene-1-ol → 2 H+ + 3-Chloroallyl aldehyde | cytosol | 1.1.1.1 | - | -
rxn03553: ADPglucose:sn-glycerol-3-phosphate 2-beta-D-glucosyltransferase | H2O + 3-Chloroallyl aldehyde → 3 H+ + cis-3-Chloroacrylic acid | cytosol | 1.2.1.3 | - | -
rxn03549 | cis-3-Chloro-2-propene-1-ol → 2 H+ + 3-Chloroallyl aldehyde | cytosol | 1.1.1.1 | - | -
rxn03891: trans-hexaprenyltranstransferase | Isopentenyldiphosphate + all-trans-Hexaprenyl diphosphate → PPi + all-trans-Heptaprenyl diphosphate | cytosol | 2.5.1.30 | - | -
rxn05030: di-trans,poly-cis-decaprenyl-diphosphate:isopentenyl-diphosphate | Isopentenyldiphosphate + all trans Decaprenyl diphosphate → PPi + Bactoprenyl diphosphate | cytosol | 2.5.1.31 | - | -
rxn08958: murein polymerizing transglycosylase 2 (three linked units) | Undecaprenyl-diphospho-N-acetylmuramoyl--N-acetylglucosamine-L-ala-D-glu-meso-2-6-diaminopimeloyl-D-ala-D-ala + two linked disacharide pentapeptide murein units (uncrosslinked, middle of chain) ⇌ Bactoprenyl diphosphate + three linked disacharide pentapeptide murein units (uncrosslinked, middle of chain) | cytosol | - | - | -
rxn08889: murein crosslinking transpeptidase 1A:(A2pm->D-ala) (periplasm) | three linked disacharide pentapeptide murein units (uncrosslinked, middle of chain) ⇌ 2 D-Alanine + three disacharide linked murein units (pentapeptide crosslinked tetrapeptide (A2pm->D-ala) tetrapeptide corsslinked tetrapeptide (A2pm->D-ala)) (middle of chain) | cytosol | - | - | -
rxn08890: murein D,D-carboxypeptidase (murein5px4p) (periplasm) | H2O + two disacharide linked murein units, pentapeptide crosslinked tetrapeptide (A2pm->D-ala) (middle of chain) ⇌ D-Alanine + two disacharide linked murein units, tetrapeptide corsslinked tetrapeptide (A2pm->D-ala) (middle of chain) | cytosol | 3.4.16.4 | - | -
rxn08891: murein D,D-carboxypeptidase (murein5px4px4p) (periplasm) | H2O + three disacharide linked murein units (pentapeptide crosslinked tetrapeptide (A2pm->D-ala) tetrapeptide corsslinked tetrapeptide (A2pm->D-ala)) (middle of chain) ⇌ D-Alanine + three disacharide linked murein units (tetrapeptide crosslinked tetrapeptide (A2pm->D-ala) & tetrapeptide corsslinked tetrapeptide (A2pm->D-ala)) (middle of chain) | cytosol | 3.4.16.4 | - | -
rxn08892: murein D,D-carboxypeptidase (murein5p5p) (periplasm) | H2O + two linked disacharide pentapeptide murein units (uncrosslinked, middle of chain) ⇌ D-Alanine + two linked disacharide pentapeptide and tetrapeptide murein units (uncrosslinked, middle of chain) | cytosol | 3.4.16.4 | - | -
rxn08893: murein D,D-carboxypeptidase (murein5p4p) (periplasm) | H2O + two linked disacharide pentapeptide and tetrapeptide murein units (uncrosslinked, middle of chain) ⇌ D-Alanine + two linked disacharide tetrapeptide murein units (uncrosslinked, middle of chain) | cytosol | 3.4.16.4 | - | -
rxn08894: murein D,D-carboxypeptidase (murein5p3p) (periplasm) | H2O + two linked disacharide pentapeptide and tripeptide murein units (uncrosslinked, middle of chain) ⇌ D-Alanine + two linked disacharide tetrapeptide and tripeptide murein units (uncrosslinked, middle of chain) | cytosol | 3.4.16.4 | - | -
rxn08927: murein L,D-carboxypeptidase (murein4p4p) (periplasm) | H2O + two linked disacharide tetrapeptide murein units (uncrosslinked, middle of chain) ⇌ D-Alanine + two linked disacharide tetrapeptide and tripeptide murein units (uncrosslinked, middle of chain) | cytosol | 3.4.17.13 | - | -
rxn08929: murein L,D-carboxypeptidase (murein4p3p) (periplasm) | H2O + two linked disacharide tetrapeptide and tripeptide murein units (uncrosslinked, middle of chain) ⇌ D-Alanine + two linked disacharide tripeptide murein units (uncrosslinked, middle of chain) | cytosol | 3.4.17.13 | - | -
rxn10191: D-alanine-poly(phosphoribitol) ligase | 45 ATP + 45 D-Alanine + Prenol-45n teichoic acid → 45 PPi + 45 AMP + Prenol-45n teichoic acid-alanine substituted | cytosol | 6.1.1.13 | - | -
rxn10196: Teichoic acid (D-alanine substituted) export | Prenol-45n teichoic acid-alanine substituted + Peptidoglycan polymer (n-1 subunits) → Undecaprenylphosphate + glycerol teichoic acid (n=45), linked, D-ala substituted | cytosol | 3.6.3.40 | - | -
rxn08897: murein D,D-endopeptidase (murein5px4p) (periplasm) | H2O + two disacharide linked murein units, pentapeptide crosslinked tetrapeptide (A2pm->D-ala) (middle of chain) ⇌ two linked disacharide pentapeptide and tetrapeptide murein units (uncrosslinked, middle of chain) | cytosol | - | - | -
rxn05050: 5'-ribonucleotide phosphohydrolase | H2O + 5'-Ribonucleotide → Phosphate + H+ + Ribonucleoside | cytosol | 3.1.3.5 | - | -
rxn05089: S-prenyl-L-cysteine:oxygen oxidoreductase | H2O + O2 + Prenyl-L-cysteine → H2O2 + L-Cysteine + Prenal | cytosol | 1.8.3.5 | - | -
rxn05247: FACOAL140(ISO) | ATP + CoA + H+ + fa1 → PPi + AMP + fa1coa | cytosol | 6.2.1.3 | - | -
rxn05248: FACOAL150(anteiso) | ATP + CoA + H+ + fa4 → PPi + AMP + fa4coa | cytosol | 6.2.1.3 | - | -
rxn05249: FACOAL150(ISO) | ATP + CoA + H+ + fa3 → PPi + AMP + fa3coa | cytosol | 6.2.1.3 | - | -
rxn05250: FACOAL160(ISO) | ATP + CoA + H+ + fa6 → PPi + AMP + fa6coa | cytosol | 6.2.1.3 | - | -
rxn05251: FACOAL170(anteiso) | ATP + CoA + H+ + fa12 → PPi + AMP + fa12coa | cytosol | 6.2.1.3 | - | -
rxn05252: FACOAL170(ISO) | ATP + CoA + H+ + fa11 → PPi + AMP + fa11coa | cytosol | 6.2.1.3 | - | -
rxn05762: Chloride:hydrogen-peroxide oxidoreductase | H2O2 + 2 Cl- + 2 RH ⇌ 2 H2O + 2 RCl | cytosol | 1.11.1.10 | - | -
rxn13963: chloride:hydrogen-peroxide oxidoreductase | H2O2 + Cl- + RH ⇌ 2 H2O + RCl | cytosol | 1.11.1.10 | - | -
rxn05853: Aldehyde:NAD+ oxidoreductase | H2O + NAD + RCHO → NADH + Carboxylic acid + 2 H+ | cytosol | 1.2.1.3 | - | -
rxn05872: Secondary_alcohol:NAD+ oxidoreductase | NADH + H+ + Ketone → NAD + Secondary alcohol | cytosol | 1.1.1.1 | - | -
rxn05878: Carboxylic-ester hydrolase | H2O + Carboxylic ester → Carboxylic acid + Alcohol + H+ | cytosol | 3.1.1.1 | - | -
rxn05927: Dethiobiotin:sulfur sulfurtransferase | 2 S-Adenosyl-L-methionine + S + Dethiobiotin → 2 L-Methionine + BIOT + 2 5'-Deoxyadenosine | cytosol | 2.8.1.6 | - | -
rxn06768: Formate acetyltransferase-glycine | S-Adenosyl-L-methionine + Dihydroflavodoxin + [Formate C-acetyltransferase]-glycine ⇌ L-Methionine + 5'-Deoxyadenosine + Flavodoxin semiquinone + [Formate C-acetyltransferase]-glycin-2-yl radical | cytosol | 1.97.1.4 | - | -
rxn07437: L-methionine:thioredoxin-disulfide S-oxidoreductase | H2O + L-Methionine + trdox ⇌ trdrd + L-Methionine (S)-S-oxide | cytosol | 1.8.4.11, 1.8.4.13 | - | -
rxn05733: cysteine synthase (Thiosulfate) | H2S2O3 + O-Acetyl-L-serine + trdrd → Acetate + Sulfite + L-Cysteine + trdox | cytosol | 4.2.99.8, 2.5.1.47, 2.5.1.49 | - | -
rxn06595: peptide-L-methionine:thioredoxin-disulfide S-oxidoreductase | H2O + trdox + Peptide-L-methionine ⇌ trdrd + Peptide-L-methionine (S)-S-oxide | cytosol | 1.8.4.11 | - | -
rxn06641: 2'-Deoxyribonucleoside diphosphate:oxidized-thioredoxin | trdrd + Ribonucleoside diphosphate → H2O + 2'-Deoxyribonucleoside diphosphate + trdox | cytosol | 1.17.4.1 | - | -
rxn07438: peptide-methionine:thioredoxin-disulfide S-oxidoreductase | H2O + trdox + Peptide-L-methionine ⇌ trdrd + Peptide-L-methionine (R)-S-oxide | cytosol | 1.8.4.12 | - | -
rxn06648: 2'-Deoxyribonucleoside triphosphate:oxydized-thioredoxin | Ribonucleoside triphosphate + trdrd → H2O + 2'-Deoxyribonucleoside triphosphate + trdox | cytosol | 1.17.4.2 | - | -
rxn07439: L-methionine:thioredoxin-disulfide S-oxidoreductase [L-methionine | H2O + L-Methionine + trdox ⇌ trdrd + L-Methionine (R)-S-oxide | cytosol | 1.8.4.14 | - | -
rxn05934: L-Histidinal:NAD+ oxidoreductase | 2 NADH + H+ + L-Histidine → H2O + 2 NAD + L-Histidinal | cytosol | 1.1.1.23 | - | -
rxn05962: 2-Lysophosphatidylcholine acylhydrolase | 2 H2O + Lecithin → 2 Carboxylic acid + 2 H+ + Glycerophosphocholine | cytosol | 3.1.1.5 | - | -
rxn05979: (S)-2-Hydroxy-acid:oxygen 2-oxidoreductase | O2 + (S)-2-Hydroxyacid → H2O2 + 2-Oxo acid | cytosol | 1.1.3.15 | - | -
rxn05778 | NADH + NH3 + 2-Oxo acid → H2O + NAD + alpha-Amino acid | cytosol | 1.4.1.1, 1.4.1.2, 1.4.1.3, 1.4.1.4, 1.4.1.5, 1.4.1.7, 1.4.1.8, 1.4.1.9, 1.4.1.10, 1.4.1.12, 1.4.1.15, 1.4.1.19, 1.4.1.20 | - | -
rxn05779 | NADPH + NH3 + 2-Oxo acid → H2O + NADP + alpha-Amino acid | cytosol | 1.4.1.1, 1.4.1.2, 1.4.1.3, 1.4.1.4, 1.4.1.5, 1.4.1.7, 1.4.1.8, 1.4.1.9, 1.4.1.10, 1.4.1.12, 1.4.1.15, 1.4.1.19, 1.4.1.20 | - | -
rxn06108: NADH:ubiquinone oxidoreductase | NADH + H+ + Q → NAD + QH2 | cytosol | 1.6.5.3 | - | -
rxn06197: ATP:protein-L-histidine N(pi)-phosphotransferase | ADP + H+ + Protein N-pros-phosphohistidine → ATP + Protein histidine | cytosol | 2.7.13.1 | - | -
rxn06209: UDP-N-acetyl-D-glucosamine:phosphatidylinositol | UDP-N-acetylglucosamine + 1-Phosphatidyl-myo-inositol ⇌ UDP + N-Acetyl-D-glucosaminylphosphatidylinositol | cytosol | 2.4.1.198 | - | -
rxn06285 | S-Adenosyl-L-methionine + DNA adenine → S-Adenosyl-homocysteine + H+ + DNA 6-methylaminopurine | cytosol | 2.1.1.72 | - | -
rxn06298: tRNA-uridine uracilmutase | tRNA uridine → tRNA pseudouridine | cytosol | 5.4.99.12 | - | -
rxn06328: alpha-L-fucoside fucohydrolase | H2O + alpha-L-Fucoside → Alcohol + L-Fucose | cytosol | 3.2.1.51 | - | -
rxn06347: (3R)-3-Hydroxyacyl-CoA hydro-lyase | (R)-3-Hydroxyacyl-CoA ⇌ H2O + cis-2,3-Dehydroacyl-CoA | cytosol | 4.2.1.17 | - | -
rxn06349: 6-Phospho-beta-D-galactoside 6-phosphogalactohydrolase | H2O + 6-Phospho-beta-D-galactoside → Alcohol + 6-Phospho-D-galactose | cytosol | 3.2.1.85 | - | -
rxn06368: 1-Phosphatidyl-D-myo-inositol inositolphosphohydrolase | 1-Phosphatidyl-myo-inositol ⇌ D-myo-Inositol 1,2-cyclic phosphate + 1,2-Diacyl-sn-glycerol | cytosol | 4.6.1.13 | - | -
rxn06394 | H2O + GM3 → Neu5Ac + LacCer | cytosol | 3.2.1.18 | - | -
rxn06459: 5,10-Methylenetetrahydrofolate:tRNA-UpsiC | 5-10-Methylenetetrahydrofolate + FADH2 + tRNA UpsiC → FAD + Tetrahydrofolate + tRNA TpsiC | cytosol | 2.1.1.74 | - | -
rxn06485: tRNA-guanine:queuine tRNA-ribosyltransferase | Base Q + tRNA guanine → H+ + Guanine + tRNA queuine | cytosol | 2.4.2.29 | - | -
rxn06500: (S)-2-haloacid halidohydrolase | H2O + (S)-2-Haloacid ⇌ 2 H+ + Halide + (R)-2-Hydroxyacid | cytosol | 3.8.1.2, 3.8.1.10 | - | -
rxn06525: NADH:protein-disulfide oxidoreductase | NAD + Protein dithiol → NADH + H+ + Protein disulfide | cytosol | 1.8.1.8 | - | -
rxn06526: NADPH:protein-disulfide oxidoreductase | NADP + Protein dithiol ⇌ NADPH + H+ + Protein disulfide | cytosol | 1.8.1.8 | - | -
rxn06565: UDPglucose:poly(glycerol-phosphate) alpha-D-glucosyltransferase | UDP-glucose + (Glycerophosphate)n ⇌ UDP + alpha-D-Glucosylpoly(glycerol phosphate) | cytosol | 2.4.1.52 | - | -
rxn06584: S-(2-Hydroxyacyl)glutathione hydrolase | H2O + S-(2-Hydroxyacyl)glutathione → GSH + 2-Hydroxy carboxylate | cytosol | 3.1.2.6 | - | -
rxn08171: arsenate reductase | 2 GSH + 2 H+ + Arsenate ⇌ H2O + Oxidized glutathione + Arsenite | cytosol | 1.20.4.1 | - | -
rxn06608: (5-Glutamyl)-peptide:amino-acid 5-glutamyltransferase | H+ + Amino acid + (5-L-Glutamyl)-peptide ⇌ Peptide + 5-L-Glutamyl amino acid | cytosol | 2.3.2.2 | - | -
rxn06817: (5-Glutamyl)-peptide:amino-acid 5-glutamyltransferase | H+ + Se-Methylselenocysteine + (5-L-Glutamyl)-peptide ⇌ 5-L-Glutamyl-Se-methylselenocysteine + Peptide | cytosol | 2.3.2.2 | - | -
rxn06624: Aminoacyl-tRNA aminoacylhydrolase | H2O + N-Substituted aminoacyl-tRNA → H+ + tRNA + N-Substituted amino acid | cytosol | 3.1.1.29 | - | -
rxn06760 | H2O + GD1a → Neu5Ac + GM1 | cytosol | 3.2.1.18 | - | -
rxn06751: D-Galactosyl-N-acetyl-D-galactosaminyl-(N-acetylneuraminyl)-D- | H2O + GM1 → Galactose + GM2 | cytosol | 3.2.1.23 | - | -
rxn06752 | H2O + GM2 → Neu5Ac + GA2 | cytosol | 3.2.1.18 | - | -
rxn06823: Cyanoglycoside glucohydrolase | H2O + Cyanoglycoside → D-Glucose + Cyanohydrin | cytosol | 3.2.1.21 | - | -
rxn06889 | cis-3-Chloro-2-propene-1-ol → 2 H+ + cis-3-Chloroallyl aldehyde | cytosol | 1.1.1.1 | - | -
rxn06947: Formyl-L-methionyl peptide amidohydrolase | H2O + Formyl-L-methionyl peptide ⇌ Formate + H+ + Methionyl peptide | cytosol | 3.5.1.88 | - | -
rxn06958: rubredoxin:superoxide oxidoreductase | 2 H+ + O2- + Reduced rubredoxin ⇌ H2O2 + Oxidized rubredoxin | cytosol | 1.15.1.2 | - | -
rxn07056 | H2O + Amide → NH3 + Carboxylic acid | cytosol | 3.5.1.1, 3.5.1.2, 3.5.1.3, 3.5.1.4, 3.5.1.5, 3.5.1.6, 3.5.1.12, 3.5.1.19, 3.5.1.20, 3.5.1.29, 3.5.1.30, 3.5.1.35, 3.5.1.38, 3.5.1.42, 3.5.1.43, 3.5.1.44 | - | -
rxn07059 | NH3 + Amide → H2O + H+ + Amidines | cytosol | 3.5.3.5, 3.5.3.6, 3.5.3.9, 3.5.3.12, 3.5.3.13 | - | -
rxn07251: NADH:quinone oxidoreductase | NADH + H+ + Chinone → NAD + Quinol | cytosol | 1.6.5.2 | - | -
rxn07846 | 2 GTP ⇌ 2 PPi + cdiGMP | cytosol | 4.6.1.- | - | -
rxn07987: 3-oxoacyl-[acyl-carrier-protein] reductase (n-C12:1) | NADPH + H+ + 3-oxo-cis-dodec-5-enoyl-[acyl-carrier protein] → NADP + (R)-3-hydroxy-cis-dodec-5-enoyl-[acyl-carrier protein] | cytosol | 1.1.1.100 | - | -
rxn07989: 3-oxoacyl-[acyl-carrier-protein] reductase (n-C14:1) | NADPH + H+ + 3-oxo-cis-myristol-7-eoyl-[acyl-carrier protein] → NADP + (R)-3-hydroxy-cis-myristol-7-eoyl-[acyl-carrier protein] | cytosol | 1.1.1.100 | - | -
rxn07991: 3-oxoacyl-[acyl-carrier-protein] reductase (n-C16:1) | NADPH + H+ + 3-oxo-cis-palm-9-eoyl-[acyl-carrier protein] → NADP + (R)-3-hydroxy-cis-palm-9-eoyl-[acyl-carrier protein] | cytosol | 1.1.1.100 | - | -
rxn07992: 3-oxoacyl-[acyl-carrier-protein] reductase (n-C18:0) | NADPH + H+ + 3-Oxooctadecanoyl-[acyl-carrier protein] → NADP + R-3-Hydroxyoctadecanoyl-acyl-carrierprotein- | cytosol | 1.1.1.100 | - | -
rxn07993: 3-oxoacyl-[acyl-carrier-protein] reductase (n-C18:1) | NADPH + H+ + 3-oxo-cis-vacc-11-enoyl-[acyl-carrier protein] → NADP + (R)-3-hydroxy-cis-vacc-11-enoyl-[acyl-carrier protein] | cytosol | 1.1.1.100 | - | -
rxn07994: 3-oxoacyl-[acyl-carrier-protein] reductase (n-C4:0) | NADPH + H+ + Acetoacetyl-ACP → NADP + (R)-3-Hydroxyacyl-[acyl-carrier protein] | cytosol | 1.1.1.100 | - | -
rxn08025: Arbutin 6-phosphate glucohydrolase | H2O + Arbutin-6P → D-glucose-6-phosphate + Quinol | cytosol | 3.2.1.86 | - | -
rxn08114: allantoate amidohydrolase | 2 H2O + 2 H+ + Allantoate → CO2 + 2 NH3 + Ureidoglycolate | cytosol | 3.5.3.9 | - | -
rxn08131: 4-amino-2-methyl-5-phosphomethylpyrimidine synthetase | H2O + NAD + AIR → NADH + 2 Formate + 4 H+ + 4-Amino-5-phosphomethyl-2-methylpyrimidine | cytosol | - | - | -
rxn08180: Biotin synthase | S-Adenosyl-L-methionine + S + Dethiobiotin → L-Methionine + H+ + BIOT + 5'-Deoxyadenosine | cytosol | 2.8.1.6 | - | -
rxn08413: 3-hydroxyacyl-CoA dehydratase (3-hydroxyoctadecanoyl-CoA) | H2O + (2E)-Octadecenoyl-CoA → (S)-3-Hydroxyoctadecanoyl-CoA | cytosol | 4.2.1.17 | - | -
rxn08448: fatty-acid-CoA ligase (decanoate transport via vectoral Co-A coupling) | ATP + CoA + H+ + Decanoate → PPi + AMP + Decanoyl-CoA | cytosol | 6.2.1.3 | - | -
rxn08456: fatty-acid-CoA ligase (hexanoate transport via vectoral Co-A coupling) | ATP + CoA + H+ + Hexanoate → PPi + AMP + Hexanoyl-CoA | cytosol | 6.2.1.3 | - | -
rxn08457: fatty-acid-CoA ligase (octanoate transport via vectoral Co-A coupling) | ATP + CoA + H+ + octanoate → PPi + AMP + Octanoyl-CoA | cytosol | 6.2.1.3 | - | -